KBase model GCF_000013145.1, a genome-scale metabolic model of Ehrlichia chaffeensis str. Arkansas: subsystems with one or two reactions
The model file names no subsystems; reactions are grouped by the subsystem or pathway that their identifiers have in BiGG, VMH, KEGG or MetaCyc, so a group may be only a fragment of its pathway.

Oxidative Phosphorylation
1. succinate dehyrdogenase
   FADH2 + Ubiquinone-8 => FAD + H+ + Ubiquinol-8  (cytosol)
   Genes: (ECH_RS01275 and ECH_RS01280) or ECH_RS03780 or ECH_RS03775
2. cytochrome oxidase bd (menaquinol-8: 2 protons)
   0.5 O2 [cytosol] + 2 H+ [cytosol] + Menaquinol 8 [cytosol] => H2O [cytosol] + 2 H+ [extracellular space] + Menaquinone 8 [cytosol]
   Genes: ECH_RS02170 or ECH_RS02165 or ECH_RS03780

(aminomethyl)phosphonate degradation
1. diphosphate phosphohydrolase, EC 3.6.1.1
   H2O + PPi => 2 Phosphate + H+  (cytosol)
   Genes: ECH_RS04150

Transport, Vacuolar
1. H2Ot5
   H2O [cytosol] => H2O [extracellular space]
2. GLUt2
   L-Glutamate [extracellular space] + H+ [extracellular space] <=> L-Glutamate [cytosol] + H+ [cytosol]
   Genes: ECH_RS02445

Inositol phosphate metabolism
1. 1D-myo-Inositol 1-phosphate phosphohydrolase, EC 3.1.3.25
   H2O + Inositol 1-phosphate => Phosphate + L-Inositol  (cytosol)
   Genes: ECH_RS03215
2. 1D-myo-Inositol 4-phosphate phosphohydrolase, EC 3.1.3.25
   H2O + Inositol 4-phosphate => Phosphate + L-Inositol  (cytosol)
   Genes: ECH_RS03215

Purine and Pyrimidine Biosynthesis
1. dihydroorotic acid (menaquinone-8), EC 1.3.3.1
   S-Dihydroorotate + Menaquinone 8 => Orotate + Menaquinol 8  (cytosol)
   Genes: ECH_RS03840

superpathway of phospholipid biosynthesis I (bacteria)
1. acyl-CoA:sn-glycerol-3-phosphate 1-O-acyltransferase, EC 2.3.1.15
   Glycerol-3-phosphate + strcoa => CoA + 1-octadecanoyl-sn-glycerol 3-phosphate  (cytosol)
   Genes: ECH_RS01845 and ECH_RS00145

Carbon fixation in photosynthetic organisms
1. Sedoheptulose 1,7-bisphosphate D-glyceraldehyde-3-phosphate-lyase, EC 4.1.2.-, 4.1.2.13
   Sedoheptulose 1,7-bisphosphate <=> Glycerone-phosphate + D-Erythrose4-phosphate  (cytosol)
   Genes: ECH_RS00425 and ECH_RS01055
2. D-Fructose 6-phosphate:D-glyceraldehyde-3-phosphate glycolaldehyde transferase, EC 2.2.1.1
   D-fructose-6-phosphate + Glyceraldehyde3-phosphate <=> D-Xylulose5-phosphate + D-Erythrose4-phosphate  (cytosol)
   Genes: ECH_RS01915

Peptidoglycan Metabolism
1. Undecaprenyl-diphospho-N-acetylmuramoyl-(N-acetylglucosamine)-, EC 6.3.1.2
   ATP + NH3 + Undecaprenyl-diphospho-N-acetylmuramoyl-(N-acetylglucosamine)-L-alanyl-D-glutamyl-L-lysyl-D-alanyl-D-alanine => ADP + Phosphate + H+ + Undecaprenyl-diphospho-N-acetylmuramoyl-(N-acetylglucosamine)-L-alanyl-D-glutaminyl-L-lysyl-D-alanyl-D-alanine  (cytosol)
   Genes: ECH_RS00390

superoxide radicals degradation
1. Superoxide:superoxide oxidoreductase, EC 1.15.1.1
   2 H+ + 2 O2- => O2 + H2O2  (cytosol)
   Genes: ECH_RS02050

superpathway of chorismate metabolism
1. GTP 7,8-8,9-dihydrolase, EC 3.5.4.16
   H2O + GTP => Formate + H+ + 7,8-Dihydroneopterin 3'-triphosphate  (cytosol)
   Genes: ECH_RS02740
2. 1,4-dihydroxy-2-naphthoate octaprenyltransferase, EC 2.5.1.74
   1-4-Dihydroxy-2-naphthoate + Farnesylfarnesylgeraniol => CO2 + PPi + 2-Demethylmenaquinol 8  (cytosol)

Lysine degradation
1. 6-Amino-2-oxohexanoate cyclation
   2-Oxo-6-aminocaproate => H2O + H+ + delta1-Piperideine-2-carboxylate  (cytosol)

Citric Acid Cycle
1. fumarate reductase, EC 1.3.99.1
   Fumarate + Menaquinol 8 <=> Succinate + Menaquinone 8  (cytosol)
   Genes: ECH_RS01275 or (ECH_RS03775 and ECH_RS03780) or (ECH_RS01275 and ECH_RS01280)
2. fumarate reductase, EC 1.3.99.1
   Fumarate + 2-Demethylmenaquinol 8 <=> Succinate + 2-Demethylmenaquinone 8  (cytosol)
   Genes: ECH_RS01275 or (ECH_RS03775 and ECH_RS03780) or (ECH_RS01275 and ECH_RS01280)

Oxidoreduction of electron transfer metabolites
1. NADH dehydrogenase (ubiquinone-8 & 3.5 protons), EC 1.6.5.3
   NADH [cytosol] + 4.5 H+ [cytosol] + Ubiquinone-8 [cytosol] <=> NAD [cytosol] + 3.5 H+ [extracellular space] + Ubiquinol-8 [cytosol]
   Genes: ECH_RS03275 and ECH_RS03265 and ECH_RS03270 and ECH_RS01335 and ECH_RS02580 and ECH_RS02565 and ECH_RS02320 and ECH_RS02575 and ECH_RS02325 and ECH_RS02295 and ECH_RS02315 and ECH_RS02570 and ECH_RS02890 and ECH_RS02310

Phenylalanine metabolism
1. (S)-3-hydroxyacyl-CoA:NAD+ oxidoreductase, EC 1.1.1.157, 1.1.1.35
   NAD + 4 H+ + (3S)-3-Hydroxyadipyl-CoA <=> NADH + 3-Oxoadipyl-CoA  (cytosol)
   Genes: ECH_RS02460
2. L-Phenylalanine:2-oxoglutarate aminotransferase, EC 2.6.1.1, 2.6.1.5, 2.6.1.57
   L-Glutamate + Phenylpyruvate => 2-Oxoglutarate + L-Phenylalanine  (cytosol)

ATP biosynthesis
1. F(1)-ATPase, EC 3.6.3.14, 7.1.2.2
   ADP [cytosol] + Phosphate [cytosol] + 4 H+ [extracellular space] <=> H2O [cytosol] + ATP [cytosol] + 3 H+ [cytosol]
   Genes: ECH_RS00545 and ECH_RS02415 and ECH_RS02745 and ECH_RS02410 and ECH_RS00540

Pyruvate metabolism
1. (S)-Malate:NADP+ oxidoreductase(oxaloacetate-decarboxylating), EC 1.1.1.40
   NADP + L-Malate <=> NADPH + CO2 + Pyruvate  (cytosol)
   Genes: ECH_RS00740
2. ATP:pyruvate,phosphate phosphotransferase, EC 2.7.9.1
   ATP + Phosphate + Pyruvate <=> PPi + AMP + Phosphoenolpyruvate + 2 H+  (cytosol)
   Genes: ECH_RS01345

aerobic respiration I (cytochrome c)
1. fumarate reductase complex (i.e. FRD, involved in anaerobic respiration, repressed in aerobic respiration), EC 1.3.5.1, 1.3.99.1
   Succinate + Ubiquinone-8 <=> Fumarate + Ubiquinol-8  (cytosol)
   Genes: ECH_RS01275 or (ECH_RS03775 and ECH_RS03780) or (ECH_RS01275 and ECH_RS01280)

Valine, leucine, and isoleucine metabolism
1. 3-Hydroxy-2-methylpropanoate:NAD+ oxidoreductase, EC 1.1.1.31
   NAD + 3-Hydroxyisobutyrate <=> NADH + H+ + 3-Oxo-2-methylpropanoate  (cytosol)
   Genes: ECH_RS02460
2. 3-isopropylmalate dehydrogenase
   NAD + 2-Isopropylmalate => NADH + CO2 + 4MOP  (cytosol)

Carbon fixation pathways in prokaryotes
1. Succinate:(acceptor) oxidoreductase, EC 1.3.99.1
   Fumarate + FADH2 => FAD + Succinate + H+  (cytosol)
   Genes: ECH_RS03780 or ECH_RS03775 or (ECH_RS01275 and ECH_RS01280)

superpathway of cytosolic glycolysis (plants), pyruvate dehydrogenase and TCA cycle
1. 2-Oxoglutarate dehydrogenase complex, EC 1.2.1.M9, 1.2.4.2, 1.8.1.4
   NAD + CoA + 2-Oxoglutarate <=> NADH + CO2 + Succinyl-CoA  (cytosol)
   Genes: ECH_RS03445 or ECH_RS02120 or ECH_RS04330

Channel-type facilitator
1. potassium transport out via proton antiport, EC 2.A.37.-.-
   H+ [extracellular space] + K+ [cytosol] <=> H+ [cytosol] + K+ [extracellular space]
   Genes: ECH_RS04430

Nucleotide Metabolism
1. adenylate kinase (Inorganic triphosphate)
   AMP + Triphosphate <=> ADP + PPi  (cytosol)
   Genes: ECH_RS01770

superpathway of histidine, purine, and pyrimidine biosynthesis
1. (S)-dihydroorotate:quinone oxidoreductase, EC 1.3.3.1, 1.3.5.2
   S-Dihydroorotate + Ubiquinone-8 => Orotate + Ubiquinol-8  (cytosol)
   Genes: ECH_RS03840

superpathway of (Kdo)2-lipid A biosynthesis
1. D-arabinose-5-phosphate aldose-ketose-isomerase, EC 5.3.1.13
   D-Ribulose5-phosphate => D-Arabinose5-phosphate  (cytosol)

Synthesis and degradation of ketone bodies
1. acetyl-CoA:acetoacetyl-CoA C-acetyltransferase (thioester-hydrolysing, carboxymethyl-forming), EC 2.3.3.10, 4.1.3.5
   H2O + Acetyl-CoA + Acetoacetyl-CoA => CoA + H+ + HMG-CoA  (cytosol)

Threonine and Lysine Metabolism
1. diaminopimelate dehydrogenase
   NADPH + NH3 + 2 H+ + tetrahydrodipicolinate => NADP + meso-2,6-Diaminopimelate  (cytosol)

C5-Branched dibasic acid metabolism
1. propanoyl-CoA:glyoxylate C-propanoyltransferase (thioester-hydrolysing, 2-carboxyethyl-forming), EC 2.3.3.11
   CoA + H+ + 2-Hydroxyglutarate => H2O + Glyoxalate + Propionyl-CoA  (cytosol)

Aminobenzoate degradation
1. (S)-2-Hydroxy-2-(4-hydroxyphenyl)acetate:oxygen 1-oxidoreductase, EC 1.1.3.19
   CO2 + H2O2 + p-Hydroxybenzaldehyde => O2 + H+ + (S)-4-Hydroxymandelate  (cytosol)
2. Anthranilate,NADPH:oxygen oxidoreductase (1,2-hydroxylating, deaminating, decarboxylating), EC 1.14.12.1
   NADP + CO2 + NH3 + Catechol => NADPH + O2 + 3 H+ + Anthranilate  (cytosol)

Xylene degradation
1. propanal:NAD+ oxidoreductase (CoA-acylating), EC 1.2.1.-, 1.2.1.87
   NAD + CoA + Propanal => NADH + H+ + Propionyl-CoA  (cytosol)

Caffeine metabolism
1. rxn07757, EC 1.13.12.-
   H2O + NAD + Formaldehyde + XAN => NADH + O2 + H+ + 3-Methylxanthine  (cytosol)
2. rxn07764, EC 1.13.12.-
   H2O + NADP + Formaldehyde + 3-Methylxanthine => NADPH + O2 + H+ + Theophylline  (cytosol)

1,2-propanediol biosynthesis from lactate (engineered)
1. Propane-1,2-diol:NAD+ 1-oxidoreductase, EC 1.1.1.21
   NADPH + H+ + Lactaldehyde => NADP + 1,2-Propanediol  (cytosol)

Valine, leucine and isoleucine biosynthesis
1. acetyl-CoA:3-methyl-2-oxobutanoate C-acetyltransferase (thioester-hydrolysing, carboxymethyl-forming), EC 2.3.3.13, 4.1.3.12
   H2O + Acetyl-CoA + 3-Methyl-2-oxobutanoate => CoA + H+ + 2-Isopropylmalate  (cytosol)

L-lysine biosynthesis I
1. L-Aspartate-4-semialdehyde hydro-lyase (adding pyruvate and cyclizing), EC 4.2.1.52
   Pyruvate + L-Aspartate4-semialdehyde => 2 H2O + H+ + Dihydrodipicolinate  (cytosol)

Alternate Carbon Metabolism
1. UDP-N-acetyl-D-glucosamine pyrophosphohydrolase (periplasm), EC 3.6.1.45
   2 H+ + UMP + N-Acetyl-D-glucosamine1-phosphate => H2O + UDP-N-acetylglucosamine  (cytosol)

Glyoxylate and dicarboxylate metabolism
1. hydroxypyruvate carboxy-lyase (glycolaldehyde-forming), EC 4.1.1.40
   CO2 + Glycolaldehyde => H+ + Hydroxypyruvate  (cytosol)

Propanoate metabolism
1. Propane-1,2-diol hydro-lyase, EC 4.2.1.28
   1,2-Propanediol => H2O + Propanal  (cytosol)
2. (S)-2-Methyl-3-oxopropanoyl-CoA:pyruvate carboxyltransferase, EC 2.1.3.1
   Pyruvate + D-methylmalonyl-CoA => Oxaloacetate + Propionyl-CoA  (cytosol)

L-isoleucine degradation I
1. (S)-3-methyl-2-oxopentanoate:NAD+ 2-oxidoreductase (CoA-methylbutanoylating), EC 1.2.1.-, 1.2.1.25
   NADH + CO2 + 2-Methylbutyryl-CoA => NAD + CoA + 3MOP  (cytosol)

Teichoic acid biosynthesis
1. trans-hexaprenyltranstransferase, EC 2.5.1.-, 2.5.1.30
   Isopentenyldiphosphate + all-trans-Hexaprenyl diphosphate => PPi + H+ + all-trans-Heptaprenyl diphosphate  (cytosol)

Lipid A-core biosynthesis (E. coli K-12)
1. heptosyltransferase I (LPS core synthesis), EC 2.4.-.-
   3 H+ + kdo2-lipid a + ADP-L-glycero-D-manno-heptose => ADP + heptosyl-kdo2-lipidA  (cytosol)
2. heptosyltransferase II (LPS core synthesis), EC 2.-.-.-
   ADP-L-glycero-D-manno-heptose + heptosyl-kdo2-lipidA => ADP + heptosyl-heptosyl-kdo2-lipidA  (cytosol)

D-Alanine metabolism
1. D-AlanineD-Alanine ligase (ADP-forming), EC 6.3.2.4
   ATP + 2 D-Alanine => ADP + Phosphate + H+ + Ala-Ala  (cytosol)

Biosynthesis of vancomycin group antibiotics
1. 4-hydroxyphenylpyruvate:oxygen oxidoreductase (decarboxylating), EC 1.13.11.46
   CO2 + (S)-4-Hydroxymandelate => O2 + p-hydroxyphenylpyruvate  (cytosol)

long-chain fatty acid activation
1. acyl-coenzyme A ligase, EC 6.2.1.3
   ATP + CoA + Myristic acid => PPi + AMP + H+ + Myristoyl-CoA  (cytosol)

Transport, extracellular
1. calcium transport in/out via proton antiporter, EC 2.A.19.-.-
   Ca2+ [extracellular space] + H+ [cytosol] => Ca2+ [cytosol] + H+ [extracellular space]

trehalose biosynthesis I
1. UDPglucose:D-glucose-6-phosphate 1-alpha-D-glucosyltransferase, EC 2.4.1.15
   UDP + Trehalose 6-phosphate => UDP-glucose + D-glucose-6-phosphate  (cytosol)

L-glutamate degradation V (via hydroxyglutarate)
1. rxn11732, EC 1.1.1.95
   NADH + 2-Oxoglutarate + H+ => NAD + 2-Hydroxyglutarate  (cytosol)

Fatty acid synthesis
1. Fatty acid biosynthesis (n-C18:0)
   16 NADPH + 15 H+ + Acetoacetyl-ACP + 7 Malonyl-acyl-carrierprotein- => 8 H2O + 16 NADP + 7 CO2 + 7 ACP + Octadecanoyl-ACP  (cytosol)

Alanine and Aspartate Metabolism
1. D-Amino acid dehydrogenase, EC 1.4.99.1
   NH3 + Pyruvate + FADH2 => H2O + FAD + H+ + D-Alanine  (cytosol)

Starch and sucrose metabolism
1. alpha,alpha-Trehalose-6-phosphate phosphoglucohydrolase, EC 3.2.1.122, 3.2.1.93
   D-Glucose + D-glucose-6-phosphate => H2O + Trehalose 6-phosphate  (cytosol)

Fatty Acid Metabolism
1. Fatty acid oxidation (n-C16:1)
   7 NADH + PPi + AMP + 8 Acetyl-CoA + 2 H+ + 6 FADH2 => 7 H2O + ATP + 7 NAD + 8 CoA + 6 FAD + hexadecenoate  (cytosol)
2. fatty acid synthase (n-C16:1)
   3 H2O + 3 NADP + CoA + CO2 + hexadecenoate => 3 NADPH + O2 + 4 H+ + Malonyl-CoA + Myristic acid  (cytosol)

Nitrogen metabolism
1. carbonate hydro-lyase (carbon-dioxide-forming), EC 4.2.1.1
   H2O + CO2 => H+ + H2CO3  (cytosol)